One subsystem of iNS937 (AdrianoSilva19/Lipid_GEM), a genome-scale metabolic model of an organism or community that the file does not name: 21 reactions and 11 genes.

- alpha-Carotene + H+ + NADPH + O2 => H2O + NADP+ + Zeinoxanthin in the U. alpha-carotene hydroxylase (zeinoxanthin forming) (EC 1.14.99), encoded by NSV4U004784.m.22036.
- H+ + NADPH + O2 + Zeinoxanthin => H2O + Lutein + NADP+ in the U. zeinoxanthin hydroxylase (EC 1.14.99.45), encoded by NSV4U000018.m.13798 or NSV4U000012.m.13791 or NSV4U000019.m.13807 or NSV4U000719.m.15302 or NSV4U002041.m.17742.
- H+ + Lutein + NADPH + O2 <=> H2O + Loroxanthin + NADP+ in the U. lutein hydroxylase, no gene assigned.
- alpha-Carotene + H+ + NADPH + O2 => alpha-Cryptoxanthin + H2O + NADP+ in the U. alpha-carotene hydroxylase (alpha-cryptoxanthin forming) (EC 1.14.99), encoded by NSV4U000018.m.13798 or NSV4U000012.m.13791 or NSV4U000019.m.13807 or NSV4U000719.m.15302 or NSV4U002041.m.17742.
- alpha-Cryptoxanthin + H+ + NADPH + O2 => H2O + Lutein + NADP+ in the U. cryptoxanthin hydroxylase (EC 1.14.99.45), no gene assigned.
- gamma-Carotene <=> beta-Carotene in the U. lycopene cyclase (beta-carotene producing) (EC 5.5.1.19), encoded by evm.model.NODE_4354_length_201559_cov_25.978880.31.
- beta-Carotene + H+ + NADPH + O2 <=> beta-Cryptoxanthin + H2O + NADP+ in the U. beta-carotene hydroxylase, encoded by NSV4U004784.m.22036.
- beta-Cryptoxanthin + H+ + NADPH + O2 <=> H2O + NADP+ + Zeaxanthin in the U. beta-Cryptoxanthin hydroxylase, encoded by NSV4U004784.m.22036.
- Antheraxanthin + Ascorbate <=> Dehydroascorbate + H2O + Zeaxanthin in the U. antheraxanthin:ascorbate oxidoreductase (EC 1.23.5.1), encoded by evm.model.NODE_14507_length_122425_cov_25.969965.36.
- Ascorbate + Violaxanthin <=> Antheraxanthin + Dehydroascorbate + H2O in the U. violaxanthin:ascorbate oxidoreductase (EC 1.23.5.1), encoded by evm.model.NODE_14507_length_122425_cov_25.969965.36.
- Antheraxanthin + H+ + NADPH + O2 => H2O + NADP+ + Violaxanthin in the U. antheraxanthin,NADH:oxygen oxidoreductase (EC 1.14.13.90), encoded by evm.model.NODE_6142_length_8465_cov_30.645008.2.
- Violaxanthin <=> Neoxanthin in the U. neoxanthin synthase (EC 5.3.99.9), no gene assigned.
- H+ + NADPH + O2 + Zeaxanthin => Antheraxanthin + H2O + NADP+ in the U. zeaxanthin,NADH:oxygen oxidoreductase (EC 1.14.13.90), encoded by evm.model.NODE_6142_length_8465_cov_30.645008.2.
- 2 Geranylgeranyl diphosphate => 2 H+ + Phytoene + 2 Diphosphate in the H. phytoene synthase, encoded by evm.model.NODE_12931_length_99673_cov_24.628796.14.
- Phytoene + oxidized plastoquinone <=> Phytofluene + reduced plastoquinone in the H. phytoene desaturase (1), encoded by evm.model.NODE_8648_length_20850_cov_52.058754.9.
- Phytofluene + oxidized plastoquinone <=> reduced plastoquinone + zeta-Carotene in the H. phytoene desaturase (2), encoded by evm.model.NODE_8648_length_20850_cov_52.058754.9.
- Neurosporene + O2 + reduced plastoquinone <=> 2 H2O + Lycopene + oxidized plastoquinone in the H. Neurosporene oxidoreductase, encoded by evm.model.NODE_8648_length_20850_cov_52.058754.9.
- Lycopene <=> delta-Carotene in the H. lycopene cyclase (delta-carotene producing) (EC 5.5.1.18), no gene assigned.
- delta-Carotene <=> alpha-Carotene in the H. lycopene cyclase (alpha-carotene producing) (EC 5.5.1.19), encoded by evm.model.NODE_4354_length_201559_cov_25.978880.31.
- Lycopene <=> gamma-Carotene in the H. lycopene cyclase (gamma-carotene producing) (EC 5.5.1.19), encoded by evm.model.NODE_4354_length_201559_cov_25.978880.31.
- O2 + reduced plastoquinone + zeta-Carotene <=> 2 H2O + Neurosporene + oxidized plastoquinone in the H. zeta-carotene desaturase, encoded by evm.model.NODE_8648_length_20850_cov_52.058754.9.

Genes: evm.model.NODE_14507_length_122425_cov_25.969965.36, evm.model.NODE_6142_length_8465_cov_30.645008.2, NSV4U004784.m.22036, NSV4U000018.m.13798, NSV4U000012.m.13791, NSV4U000019.m.13807, NSV4U000719.m.15302, NSV4U002041.m.17742, evm.model.NODE_4354_length_201559_cov_25.978880.31, evm.model.NODE_8648_length_20850_cov_52.058754.9, evm.model.NODE_12931_length_99673_cov_24.628796.14

Subsystem: Carotenoid biosynthesis